One subsystem of Nostoc-punctiforme (paromita98/RECONSTRUCTION-OF-GENOME-SCALE-METABOLIC-MODEL), a genome-scale metabolic model of Nostoc punctiforme: 5 reactions and 5 genes.

1. Benzaldehyde:NAD+ oxidoreductase, EC 1.2.1.28
   H2O + NAD + Benzaldehyde ⇌ 2 H+ + NADH + Benzoate  (cytosol)
   Genes: NC_010628_1_1438448_1439881 or NC_010628_1_5750450_5749086

2. Gentisate aldehyde:NAD+ oxidoreductase, EC 1.2.1.29
   H2O + NAD + Gentisate aldehyde ⇌ 2 H+ + NADH + Gentisate  (cytosol)
   Genes: NC_010628_1_1438448_1439881

3. 4-Hydroxyphenylacetaldehyde:NAD+ oxidoreductase, EC 1.2.1.53
   H2O + NAD + 4-Hydroxyphenylacetaldehyde ⇌ 2 H+ + NADH + 4-Hydroxyphenylacetate  (cytosol)
   Genes: NC_010628_1_1438391_1439881 or NC_010628_1_5750450_5749086

4. 3,4-Dihydroxyphenylacetaldehyde:NAD+ oxidoreductase, EC 1.2.1.3, 1.1.1.70
   H2O + NAD + Protocatechuatealdehyde ⇌ 2 H+ + NADH + Homoprotocatechuate  (cytosol)
   Genes: NC_010628_1_1438448_1439881 or NC_010628_1_6551287_6552795 or NC_010628_1_981508_982773

5. p-cumic aldehyde:NAD+ oxidoreductase, EC 1.2.1.29
   H2O + NAD + Cuminaldehyde ⇌ 2 H+ + NADH + p-Cumate  (cytosol)
   Genes: NC_010628_1_1438448_1439881

Subsystem: 4-nitrotoluene degradation I